Biosynthesis of secondary metabolites - Vibrio cholerae O1 2010EL-1786 (part 2 of 3)
KEGG pathway vce01110
Organism: Vibrio cholerae O1 2010EL-1786 (Prokaryotes > Bacteria > other Gammaproteobacteria > Vibrio)
Projected from a reference pathway through KEGG orthologs, so not all of it need apply to this organism.
Only part of this genome's gene assignments is listed here.

[C5 isoprenoid biosynthesis, non-mevalonate pathway (module M00096, partly present)]
(6) 2-C-Methyl-D-erythritol 2,4-cyclodiphosphate <=> 1-Hydroxy-2-methyl-2-butenyl 4-diphosphate. 2-C-Methyl-D-erythritol 2,4-cyclodiphosphate + 2 Reduced ferredoxin <=> 1-Hydroxy-2-methyl-2-butenyl 4-diphosphate + H2O + 2 Oxidized ferredoxin (R08689, EC 1.17.7.1). Catalysed by (E)-4-hydroxy-3-methylbut-2-enyl-diphosphate synthase: ispG (Vch1786_I0265). Alternatively: 1-Hydroxy-2-methyl-2-butenyl 4-diphosphate + H2O + Oxidized flavodoxin <=> 2-C-Methyl-D-erythritol 2,4-cyclodiphosphate + Reduced flavodoxin (R10859, EC 1.17.7.3). Catalysed by (E)-4-hydroxy-3-methylbut-2-enyl-diphosphate synthase: ispG.
(7) 1-Hydroxy-2-methyl-2-butenyl 4-diphosphate <=> Isopentenyl diphosphate. 1-Hydroxy-2-methyl-2-butenyl 4-diphosphate + 2 Reduced ferredoxin + 2 H+ <=> Isopentenyl diphosphate + 2 Oxidized ferredoxin + H2O (R05884, EC 1.17.7.4). Catalysed by 4-hydroxy-3-methylbut-2-en-1-yl diphosphate reductase: ispH (Vch1786_I0189).
(8) Isopentenyl diphosphate <=> Dimethylallyl diphosphate. Reaction R01123.

[Lysine biosynthesis, DAP aminotransferase pathway, aspartate => lysine (module M00527, partly present)]
(1) L-Aspartate <=> 4-Phospho-L-aspartate. Reaction R00480 (lysC, Vch1786_I2852, Vch1786_II0512, thrA, metL), as in step 1 of module M00018.
(2) 4-Phospho-L-aspartate <=> L-Aspartate 4-semialdehyde. Reaction R02291 (asd, Vch1786_I1598), as in step 2 of module M00018.
(3) L-Aspartate 4-semialdehyde <=> (2S,4S)-4-Hydroxy-2,3,4,5-tetrahydrodipicolinate. L-Aspartate 4-semialdehyde + Pyruvate <=> (2S,4S)-4-Hydroxy-2,3,4,5-tetrahydrodipicolinate + H2O (R10147, EC 4.3.3.7). Catalysed by 4-hydroxy-tetrahydrodipicolinate synthase: dapA (Vch1786_I1646).
(4) (2S,4S)-4-Hydroxy-2,3,4,5-tetrahydrodipicolinate <=> 2,3,4,5-Tetrahydrodipicolinate. 2,3,4,5-Tetrahydrodipicolinate + NAD+ + H2O <=> (2S,4S)-4-Hydroxy-2,3,4,5-tetrahydrodipicolinate + NADH + H+ (R04198, EC 1.17.1.8). Catalysed by 4-hydroxy-tetrahydrodipicolinate reductase: Vch1786_I1882. Alternatively: 2,3,4,5-Tetrahydrodipicolinate + NADP+ + H2O <=> (2S,4S)-4-Hydroxy-2,3,4,5-tetrahydrodipicolinate + NADPH + H+ (R04199, EC 1.17.1.8). Catalysed by 4-hydroxy-tetrahydrodipicolinate reductase: Vch1786_I1882.
(5) 2,3,4,5-Tetrahydrodipicolinate <=> LL-2,6-Diaminoheptanedioate. Reaction R07613.
(6) LL-2,6-Diaminoheptanedioate <=> meso-2,6-Diaminoheptanedioate (R02735, EC 5.1.1.7). Catalysed by diaminopimelate epimerase: dapF (Vch1786_I2283).
(7) meso-2,6-Diaminoheptanedioate <=> L-Lysine. meso-2,6-Diaminoheptanedioate <=> L-Lysine + CO2 (R00451, EC 4.1.1.20). Catalysed by diaminopimelate decarboxylase: lysA (Vch1786_I2284).

[Photorespiration (module M00532, partly present)]
(1) D-Ribulose 1,5-bisphosphate <=> 2-Phosphoglycolate + 3-Phospho-D-glycerate. Reaction R03140.
(2) 2-Phosphoglycolate <=> Glycolate. 2-Phosphoglycolate + H2O <=> Glycolate + Orthophosphate (R01334, EC 3.1.3.18). Catalysed by phosphoglycolate phosphatase: gph (Vch1786_I2119).
(3) Glycolate + Oxygen <=> Glyoxylate + Hydrogen peroxide. Reaction R00475.
(4) Hydrogen peroxide <=> Oxygen. 2 Hydrogen peroxide <=> Oxygen + 2 H2O (R00009, EC 1.11.1.6). Catalysed by catalase: katB (Vch1786_I1082).
(5) From the product of step 3: Glyoxylate + L-Glutamate <=> 2-Oxoglutarate + Glycine. Glycine + 2-Oxoglutarate <=> Glyoxylate + L-Glutamate (R00372, EC 2.6.1.44). Catalysed by alanine-glyoxylate transaminase / serine-glyoxylate transaminase / serine-pyruvate transaminase: Vch1786_I2702.
  Alternative to step 5: Glyoxylate => Glycine. L-Alanine + Glyoxylate <=> Pyruvate + Glycine (R00369, EC 2.6.1.44). Catalysed by alanine-glyoxylate transaminase / serine-glyoxylate transaminase / serine-pyruvate transaminase: Vch1786_I2702.
(6) Glycine <=> L-Serine. 5,10-Methylenetetrahydrofolate + Glycine + H2O <=> Tetrahydrofolate + L-Serine (R00945, EC 2.1.2.1). Catalysed by glycine hydroxymethyltransferase: glyA (Vch1786_I0446), Vch1786_II0024.
(7) L-Serine + Glyoxylate <=> Hydroxypyruvate + Glycine (R00588, EC 2.6.1.45). Catalysed by alanine-glyoxylate transaminase / serine-glyoxylate transaminase / serine-pyruvate transaminase: Vch1786_I2702.
(8) Hydroxypyruvate <=> D-Glycerate. D-Glycerate + NAD+ <=> Hydroxypyruvate + NADH + H+ (R01388, EC 1.1.1.29). Catalysed by glycerate dehydrogenase: Vch1786_I2000.
(9) D-Glycerate <=> 3-Phospho-D-glycerate. Reaction R01514.
(10) From the product of step 7: Glycine <=> Ammonia. Glycine + Tetrahydrofolate + NAD+ <=> 5,10-Methylenetetrahydrofolate + Ammonia + CO2 + NADH + H+ (R01221, EC 1.4.1.27). Catalysed by glycine cleavage system P protein (glycine dehydrogenase): Vch1786_II0021; dihydrolipoyl dehydrogenase: lpdA (Vch1786_I1902), Vch1786_I2133; glycine cleavage system T protein (aminomethyltransferase): gcvT (Vch1786_II0026); glycine cleavage system H protein: gcvH (Vch1786_II0023).

[Siroheme biosynthesis, glutamyl-tRNA => siroheme (module M00846, partly present)]
(1) L-Glutamyl-tRNA(Glu) <=> (S)-4-Amino-5-oxopentanoate. Reaction R04109 (hemA), as in step 2 of module M00121.
(2) (S)-4-Amino-5-oxopentanoate <=> 5-Aminolevulinate. Reaction R02272 (Vch1786_I0033), as in step 3 of module M00121.
(3) 5-Aminolevulinate <=> Porphobilinogen. Reaction R00036 (hemB), as in step 4 of module M00121.
(4) Porphobilinogen <=> Hydroxymethylbilane. Reaction R00084 (hemC), as in step 5 of module M00121.
(5) Hydroxymethylbilane <=> Uroporphyrinogen III. Reaction R03165 (hemD), as in step 6 of module M00121.
(6) Uroporphyrinogen III <=> Precorrin 2. 2 S-Adenosyl-L-methionine + Uroporphyrinogen III <=> 2 S-Adenosyl-L-homocysteine + Precorrin 2 (R03194, EC 2.1.1.107). Catalysed by uroporphyrin-III C-methyltransferase: cysG (Vch1786_I2056); uroporphyrin-III C-methyltransferase: Vch1786_I2290.
(7) Precorrin 2 <=> Sirohydrochlorin. Precorrin 2 + NAD+ <=> Sirohydrochlorin + NADH + H+ (R03947, EC 1.3.1.76). Catalysed by precorrin-2 dehydrogenase: Vch1786_I0864.
(8) Sirohydrochlorin <=> Siroheme. Reaction R02864.

[Ornithine-ammonia cycle (module M00978, partly present)]
(1) Ammonia <=> L-Glutamine. ATP + L-Glutamate + Ammonia <=> ADP + Orthophosphate + L-Glutamine (R00253, EC 6.3.1.2). Catalysed by glutamine synthetase: glnA (Vch1786_I2240).
(2) L-Glutamine <=> Carbamoyl phosphate. 2 ATP + L-Glutamine + HCO3- + H2O <=> 2 ADP + Orthophosphate + L-Glutamate + Carbamoyl phosphate (R00575, EC 6.3.5.5). Catalysed by carbamoyl-phosphate synthase large subunit: carB (Vch1786_I1879); carbamoyl-phosphate synthase small subunit: carA (Vch1786_I1880).
(3) Carbamoyl phosphate <=> L-Citrulline. Carbamoyl phosphate + L-Ornithine <=> Orthophosphate + L-Citrulline (R01398, EC 2.1.3.3). Catalysed by ornithine carbamoyltransferase: argF (Vch1786_I2005).
(4) L-Citrulline <=> N-(L-Arginino)succinate. ATP + L-Citrulline + L-Aspartate <=> AMP + Diphosphate + N-(L-Arginino)succinate (R01954, EC 6.3.4.5). Catalysed by argininosuccinate synthase: argG (Vch1786_I2138).
(5) N-(L-Arginino)succinate <=> L-Arginine. N-(L-Arginino)succinate <=> Fumarate + L-Arginine (R01086, EC 4.3.2.1). Catalysed by argininosuccinate lyase: argH (Vch1786_I2136).
(6) L-Arginine <=> CO2 + Ammonia. Reaction R13308.

[Pantothenate biosynthesis, valine/L-aspartate => pantothenate (module M00119, partly present)]
(1) L-Valine <=> 3-Methyl-2-oxobutanoic acid. Reaction R01214 (ilvE), as in step 5 of module M00019.
(2) 3-Methyl-2-oxobutanoic acid <=> 2-Dehydropantoate. Reaction R01226.
(3) 2-Dehydropantoate <=> (R)-Pantoate. (R)-Pantoate + NADP+ <=> 2-Dehydropantoate + NADPH + H+ (R02472, EC 1.1.1.169). Catalysed by 2-dehydropantoate 2-reductase: panE (Vch1786_I1800).
(4) New starting compound: L-Aspartate <=> beta-Alanine. L-Aspartate <=> beta-Alanine + CO2 (R00489, EC 4.1.1.11). Catalysed by aspartate 1-decarboxylase: Vch1786_I0653.
(5) (R)-Pantoate + beta-Alanine <=> Pantothenate. ATP + (R)-Pantoate + beta-Alanine <=> AMP + Diphosphate + Pantothenate (R02473, EC 6.3.2.1). Catalysed by pantoate--beta-alanine ligase: panC (Vch1786_I2902).

[Trehalose biosynthesis, D-glucose-1P => trehalose (module M00565, partly present)]
(1) D-Glucose 1-phosphate <=> ADP-glucose. ATP + D-Glucose 1-phosphate <=> Diphosphate + ADP-glucose (R00948, EC 2.7.7.27). Catalysed by glucose-1-phosphate adenylyltransferase: glgC (Vch1786_I1226), glgC (Vch1786_II0383).
(2) ADP-glucose <=> Amylose. ADP-glucose + Amylose <=> ADP + Amylose (R02421, EC 2.4.1.21). Catalysed by starch synthase: glgA (Vch1786_I1225).
(3) Amylose <=> Starch (R02110, EC 2.4.1.18). Catalysed by 1,4-alpha-glucan branching enzyme: Vch1786_II0812.
(4) Starch <=> Maltodextrin. Starch + n H2O <=> (n+1) Maltodextrin (R11261, EC 3.2.1.68). Catalysed by isoamylase: glgX (Vch1786_II0716).
(5) Maltodextrin <=> 1-alpha-D-[(1->4)-alpha-D-Glucosyl](n-1)-alpha-D-glucopyranoside. Reaction R01824.
(6) 1-alpha-D-[(1->4)-alpha-D-Glucosyl](n-1)-alpha-D-glucopyranoside <=> alpha,alpha-Trehalose. Reaction R11256.

[C10-C20 isoprenoid biosynthesis, bacteria (module M00364, partly present)]
(1) Dimethylallyl diphosphate + Isopentenyl diphosphate <=> Geranyl diphosphate. Dimethylallyl diphosphate + Isopentenyl diphosphate <=> Diphosphate + Geranyl diphosphate (R01658, EC 2.5.1.1). Catalysed by farnesyl diphosphate synthase: Vch1786_I0396.
(2) Geranyl diphosphate + Isopentenyl diphosphate <=> trans,trans-Farnesyl diphosphate. Geranyl diphosphate + Isopentenyl diphosphate <=> Diphosphate + trans,trans-Farnesyl diphosphate (R02003, EC 2.5.1.10). Catalysed by farnesyl diphosphate synthase: Vch1786_I0396.
(3) trans,trans-Farnesyl diphosphate + Isopentenyl diphosphate <=> Geranylgeranyl diphosphate. Reaction R02061.

[Further reactions]
  3-Oxo-OPC8-CoA <=> OPC6-CoA. OPC6-CoA + Acetyl-CoA <=> CoA + 3-Oxo-OPC8-CoA (R07891, EC 2.3.1.16). Catalysed by acetyl-CoA acyltransferase: fadI (Vch1786_I0549), fadA (Vch1786_I2426).
  3-Oxo-OPC6-CoA <=> OPC4-CoA. OPC4-CoA + Acetyl-CoA <=> CoA + 3-Oxo-OPC6-CoA (R07895, EC 2.3.1.16). Catalysed by acetyl-CoA acyltransferase: fadI, fadA.
  3-Oxo-OPC4-CoA <=> (+)-7-Isojasmonic acid CoA. (+)-7-Isojasmonic acid CoA + Acetyl-CoA <=> CoA + 3-Oxo-OPC4-CoA (R07899, EC 2.3.1.16). Catalysed by acetyl-CoA acyltransferase: fadI, fadA.
  Acetyl-CoA <=> Acetoacetyl-CoA. 2 Acetyl-CoA <=> CoA + Acetoacetyl-CoA (R00238, EC 2.3.1.16, 2.3.1.9). Catalysed by acetyl-CoA C-acetyltransferase: Vch1786_II0374; acetyl-CoA acyltransferase: fadI, fadA.
  (S)-3-Hydroxy-3-methylglutaryl-CoA <=> (R)-Mevalonate. (R)-Mevalonate + CoA + 2 NADP+ <=> (S)-3-Hydroxy-3-methylglutaryl-CoA + 2 NADPH + 2 H+ (R02082, EC 1.1.1.34). Catalysed by hydroxymethylglutaryl-CoA reductase (NADPH): hmgA (Vch1786_II0408).
  trans-Anhydromevalonate 5-phosphate <=> Isopentenyl phosphate. trans-Anhydromevalonate 5-phosphate <=> Isopentenyl phosphate + CO2 (R12895, EC 4.1.1.126). Catalysed by flavin prenyltransferase: ubiX.
  D-Fructose 6-phosphate <=> D-Mannose 6-phosphate. D-Mannose 6-phosphate <=> D-Fructose 6-phosphate (R00772, EC 5.3.1.8). Catalysed by mannose-6-phosphate isomerase: Vch1786_I1320, Vch1786_I2552; mannose-1-phosphate guanylyltransferase / mannose-6-phosphate isomerase: rfbA (Vch1786_I2525).
  D-Mannose 6-phosphate <=> D-Mannose 1-phosphate (R01818, EC 5.4.2.8). Catalysed by phosphomannomutase: rfbB (Vch1786_I2526), Vch1786_II0728.
  D-Mannose 1-phosphate <=> GDP-mannose. GTP + D-Mannose 1-phosphate <=> Diphosphate + GDP-mannose (R00885, EC 2.7.7.13). Catalysed by mannose-1-phosphate guanylyltransferase: rfbA.
  Anthraniloyl-CoA <=> 2-Methylquinolin-4-ol. Anthraniloyl-CoA + 2 Malonyl-CoA <=> 2-Methylquinolin-4-ol + 3 CO2 + 3 CoA (R12049, EC 2.3.1.-). Catalysed by acyl carrier protein: Vch1786_I2532.
  Indoleglycerol phosphate <=> Indole. Indoleglycerol phosphate <=> Indole + D-Glyceraldehyde 3-phosphate (R02340, EC 4.2.1.20). Catalysed by tryptophan synthase alpha chain: trpA; tryptophan synthase beta chain: Vch1786_I0674.
  L-Methionine <=> S-Adenosyl-L-methionine. Orthophosphate + Diphosphate + S-Adenosyl-L-methionine <=> ATP + L-Methionine + H2O (R00177, EC 2.5.1.6). Catalysed by S-adenosylmethionine synthetase: Vch1786_I2793.
  Prephenate <=> L-Arogenate. Oxaloacetate + L-Arogenate <=> L-Aspartate + Prephenate (R01731, EC 2.6.1.57). Catalysed by aromatic-amino-acid transaminase: aspC.
  L-Arogenate <=> L-Phenylalanine. L-Arogenate <=> L-Phenylalanine + H2O + CO2 (R00691, EC 4.2.1.51). Catalysed by chorismate mutase / prephenate dehydratase: pheA.
  L-Lysine <=> Cadaverine. L-Lysine <=> Cadaverine + CO2 (R00462, EC 4.1.1.18). Catalysed by lysine decarboxylase: Vch1786_I2565.
  L-Glutamate + L-Cysteine => gamma-L-Glutamyl-L-cysteine. ATP + L-Glutamate + L-Cysteine <=> ADP + Orthophosphate + gamma-L-Glutamyl-L-cysteine (R00894, EC 6.3.2.2). Catalysed by glutamate---cysteine ligase: gshA (Vch1786_I2869).
  trans,trans-Farnesyl diphosphate <=> di-trans,poly-cis-Undecaprenyl diphosphate. trans,trans-Farnesyl diphosphate + 8 Isopentenyl diphosphate <=> di-trans,poly-cis-Undecaprenyl diphosphate + 8 Diphosphate (R06447, EC 2.5.1.31). Catalysed by undecaprenyl diphosphate synthase: uppS (Vch1786_I1749).
  trans,trans-Farnesyl diphosphate <=> all-trans-Octaprenyl diphosphate. trans,trans-Farnesyl diphosphate + 5 Isopentenyl diphosphate <=> all-trans-Octaprenyl diphosphate + 5 Diphosphate (R09248, EC 2.5.1.90). Catalysed by octaprenyl-diphosphate synthase: ispB (Vch1786_I2744).
  Acyl-carrier protein + Malonyl-CoA <=> Malonyl-[acyl-carrier protein]. Malonyl-CoA + Acyl-carrier protein <=> CoA + Malonyl-[acyl-carrier protein] (R01626, EC 2.3.1.39). Catalysed by [acyl-carrier-protein] S-malonyltransferase: fabD (Vch1786_I1514).
  Acetyl-CoA <=> Malonyl-CoA. ATP + Acetyl-CoA + HCO3- <=> ADP + Orthophosphate + Malonyl-CoA (R00742, EC 6.4.1.2). Catalysed by acetyl-CoA carboxylase, biotin carboxylase subunit: accC (Vch1786_I2580); acetyl-CoA carboxylase carboxyl transferase subunit alpha: accA (Vch1786_I1737); acetyl-CoA carboxylase carboxyl transferase subunit beta: accD (Vch1786_I0505); acetyl-CoA carboxylase biotin carboxyl carrier protein: accB (Vch1786_I2581).
  Acetaldehyde <=> Acetate. Acetaldehyde + NAD+ + H2O <=> Acetate + NADH + H+ (R00710, EC 1.2.1.3). Catalysed by aldehyde dehydrogenase (NAD+): Vch1786_I0326.
  Acetate <=> Acetyl-CoA. ATP + Acetate + CoA <=> AMP + Diphosphate + Acetyl-CoA (R00235, EC 6.2.1.1). Catalysed by acetyl-CoA synthetase: acs (Vch1786_I2583).
  Propanoyl-CoA + Acetyl-CoA <=> 2-Methylacetoacetyl-CoA. Propanoyl-CoA + Acetyl-CoA <=> CoA + 2-Methylacetoacetyl-CoA (R00927, EC 2.3.1.16). Catalysed by acetyl-CoA acyltransferase: fadI, fadA.
  Acetaldehyde <=> Acetate. Acetaldehyde + NADP+ + H2O <=> Acetate + NADPH + H+ (R00711, EC 1.2.1.-). Catalysed by aldehyde dehydrogenase: Vch1786_I1312.
  Malonyl-CoA <=> Dodecanoyl-[acyl-carrier protein]. Malonyl-CoA + Acetyl-CoA <=> Dodecanoyl-[acyl-carrier protein] (R11671). Catalysed by 3-oxoacyl-[acyl-carrier protein] reductase: fabG (Vch1786_I1513); [acyl-carrier-protein] S-malonyltransferase: fabD.
  L-Aspartate <=> Oxaloacetate. L-Aspartate + 2-Oxoglutarate <=> Oxaloacetate + L-Glutamate (R00355, EC 2.6.1.1). Catalysed by aspartate aminotransferase: Vch1786_II0203.
  Oxaloacetate <=> Phosphoenolpyruvate. ATP + Oxaloacetate <=> ADP + Phosphoenolpyruvate + CO2 (R00341, EC 4.1.1.49). Catalysed by phosphoenolpyruvate carboxykinase (ATP): Vch1786_I2232.
  Pyruvate <=> Phosphoenolpyruvate. ATP + Pyruvate + H2O <=> AMP + Phosphoenolpyruvate + Orthophosphate (R00199, EC 2.7.9.2). Catalysed by pyruvate, water dikinase: Vch1786_II0675.
  Pyruvate <=> Phosphoenolpyruvate. ATP + Pyruvate <=> ADP + Phosphoenolpyruvate (R00200, EC 2.7.1.40). Catalysed by pyruvate kinase: Vch1786_I1499, pykF (Vch1786_I2807), Vch1786_II0393.
  Pyruvate <=> Acetyl-CoA. Pyruvate + CoA + NAD+ <=> Acetyl-CoA + CO2 + NADH + H+ (R00209, EC 1.2.1.104). Catalysed by pyruvate dehydrogenase E1 component: aceE (Vch1786_I1904); dihydrolipoyl dehydrogenase: lpdA, Vch1786_I2133; pyruvate dehydrogenase E2 component (dihydrolipoyllysine-residue acetyltransferase): aceF (Vch1786_I1903).
  Pyruvate <=> Acetyl-CoA. 2 Reduced ferredoxin + Acetyl-CoA + CO2 + 2 H+ <=> 2 Oxidized ferredoxin + Pyruvate + CoA (R01196, EC 1.2.7.1). Catalysed by pyruvate-ferredoxin/flavodoxin oxidoreductase: Vch1786_II0219.
  4-Coumarate <=> 4-Hydroxystyrene. 4-Coumarate <=> 4-Hydroxystyrene + CO2 (R02952, EC 4.1.1.102). Catalysed by flavin prenyltransferase: ubiX.
  Sinapyl alcohol <=> Syringyl lignin (R03919, EC 1.11.1.21). Catalysed by catalase-peroxidase: Vch1786_I1059.
  L-Tyrosine <=> 3-(4-Hydroxyphenyl)pyruvate. L-Tyrosine + 2-Oxoglutarate <=> 3-(4-Hydroxyphenyl)pyruvate + L-Glutamate (R00734, EC 2.6.1.1, 2.6.1.57, 2.6.1.9). Catalysed by aspartate aminotransferase: Vch1786_II0203; histidinol-phosphate aminotransferase: Vch1786_I0638; aromatic-amino-acid transaminase: aspC.
  Coniferyl alcohol <=> Guaiacyl lignin (R02596, EC 1.11.1.21). Catalysed by catalase-peroxidase: Vch1786_I1059.
  4-Coumaryl alcohol <=> p-Hydroxyphenyl lignin (R04007, EC 1.11.1.21). Catalysed by catalase-peroxidase: Vch1786_I1059.
  Dimethylallyl diphosphate <=> tRNA containing 6-isopentenyladenosine. Dimethylallyl diphosphate + tRNA adenine <=> Diphosphate + tRNA containing 6-isopentenyladenosine (R01122, EC 2.5.1.75). Catalysed by tRNA dimethylallyltransferase: miaA (Vch1786_I2648).
  Dimethylallyl diphosphate <=> 1-Hydroxy-2-methyl-2-butenyl 4-diphosphate. Dimethylallyl diphosphate + 2 Oxidized ferredoxin + H2O <=> 1-Hydroxy-2-methyl-2-butenyl 4-diphosphate + 2 Reduced ferredoxin + 2 H+ (R08210, EC 1.17.7.4). Catalysed by 4-hydroxy-3-methylbut-2-en-1-yl diphosphate reductase: ispH.
  Menaquinone <=> Menaquinol. Menaquinone + H+ + NADH <=> Menaquinol + NAD+ (R02964, EC 1.6.5.2). Catalysed by NAD(P)H dehydrogenase (quinone): wrbA (Vch1786_I1655).
  Isochorismate <=> (2S,3S)-2,3-Dihydro-2,3-dihydroxybenzoate. Isochorismate + H2O <=> (2S,3S)-2,3-Dihydro-2,3-dihydroxybenzoate + Pyruvate (R03037, EC 3.3.2.1). Catalysed by bifunctional isochorismate lyase / aryl carrier protein: vibB (Vch1786_I0277).
  (2S,3S)-2,3-Dihydro-2,3-dihydroxybenzoate <=> 2,3-Dihydroxybenzoate. (2S,3S)-2,3-Dihydro-2,3-dihydroxybenzoate + NAD+ <=> 2,3-Dihydroxybenzoate + NADH + H+ (R01505, EC 1.3.1.28). Catalysed by 2,3-dihydro-2,3-dihydroxybenzoate dehydrogenase: vibA (Vch1786_I0280).
  2,3-Dihydroxybenzoate <=> Enterochelin. 6 ATP + 3 2,3-Dihydroxybenzoate + 3 L-Serine <=> Enterochelin + 6 AMP + 6 Diphosphate (R07644, EC 6.3.2.14). Catalysed by bifunctional isochorismate lyase / aryl carrier protein: vibB; enterobactin synthetase component D / holo-[acyl-carrier protein] synthase: vibD (Vch1786_I0286); 2,3-dihydroxybenzoate---[aryl-carrier protein] ligase: vibE (Vch1786_I0278); L-serine---[L-seryl-carrier protein] ligase: Vch1786_I1076.
  Phylloquinol <=> Phylloquinone. Phylloquinone + NADH + H+ <=> Phylloquinol + NAD+ (R03816, EC 1.6.5.2). Catalysed by NAD(P)H dehydrogenase (quinone): wrbA.
  (S)-2-Acetolactate <=> (R)-Acetoin. (S)-2-Acetolactate <=> (R)-Acetoin + CO2 (R02948, EC 4.1.1.5). Catalysed by acetolactate decarboxylase: aldC (Vch1786_I1086).
  Diacetyl <=> (S)-Acetoin. Diacetyl + NADH + H+ <=> (S)-Acetoin + NAD+ (R09078, EC 1.1.1.304). Catalysed by meso-butanediol dehydrogenase / (S,S)-butanediol dehydrogenase / diacetyl reductase: alsO (Vch1786_I1088).
  L-Valine <=> 3-Methyl-2-oxobutanoic acid. L-Valine + Pyruvate <=> 3-Methyl-2-oxobutanoic acid + L-Alanine (R01215, EC 2.6.1.66). Catalysed by valine--pyruvate aminotransferase: avtA (Vch1786_I2393); alanine-synthesizing transaminase: Vch1786_I1469.
  2-Oxoglutarate <=> Succinyl-CoA. 2-Oxoglutarate + CoA + NAD+ <=> Succinyl-CoA + CO2 + NADH + H+ (R08549, EC 1.2.1.105). Catalysed by 2-oxoglutarate dehydrogenase E1 component: sucA (Vch1786_I1580); dihydrolipoyl dehydrogenase: lpdA, Vch1786_I2133; 2-oxoglutarate dehydrogenase E2 component (dihydrolipoamide succinyltransferase): sucB (Vch1786_I1579).
  L-Glutamate <=> 2-Oxoglutarate. 2 L-Glutamate + NADP+ <=> L-Glutamine + 2-Oxoglutarate + NADPH + H+ (R00114, EC 1.4.1.13). Catalysed by glutamate synthase (NADPH) large chain: Vch1786_I1862, gltB (Vch1786_I1865); glutamate synthase (NADPH) small chain: gltD (Vch1786_I1863), gltD (Vch1786_I1866).
  L-Glutamate <=> L-Glutamyl 5-phosphate. ATP + L-Glutamate <=> ADP + L-Glutamyl 5-phosphate (R00239, EC 2.7.2.11). Catalysed by glutamate 5-kinase: proB (Vch1786_I1766).
  L-Glutamate <=> N-Acetyl-L-glutamate. Acetyl-CoA + L-Glutamate <=> CoA + N-Acetyl-L-glutamate (R00259, EC 2.3.1.1). Catalysed by amino-acid N-acetyltransferase: argA (Vch1786_I1808); N-acetylglutamate synthase: Vch1786_II0164.
  N-Acetyl-L-glutamate <=> N-Acetyl-L-glutamate 5-phosphate. ATP + N-Acetyl-L-glutamate <=> ADP + N-Acetyl-L-glutamate 5-phosphate (R02649, EC 2.7.2.8). Catalysed by acetylglutamate kinase: argB (Vch1786_I2139).
  Uroporphyrinogen I <=> Coproporphyrinogen I. Uroporphyrinogen I <=> Coproporphyrinogen I + 4 CO2 (R04972, EC 4.1.1.37). Catalysed by uroporphyrinogen decarboxylase: hemE.
  Heme <=> Biliverdin-IX-delta. Heme + 3 Reduced acceptor + 3 Oxygen <=> Biliverdin-IX-delta + CO + Fe2+ + 3 Acceptor + 3 H2O (R11816, EC 1.14.99.58). Catalysed by heme oxygenase (biliverdin-IX-beta and delta-forming): Vch1786_II0593.
  3-Phospho-D-glycerate <=> 3-Phospho-D-glyceroyl phosphate. ATP + 3-Phospho-D-glycerate <=> ADP + 3-Phospho-D-glyceroyl phosphate (R01512, EC 2.7.2.3). Catalysed by phosphoglycerate kinase: pgk (Vch1786_I2799).
  3-Phospho-D-glycerate <=> 3-Phosphonooxypyruvate. 3-Phospho-D-glycerate + NAD+ <=> 3-Phosphonooxypyruvate + NADH + H+ (R01513, EC 1.1.1.95). Catalysed by D-3-phosphoglycerate dehydrogenase / 2-oxoglutarate reductase: serA (Vch1786_I1970), Vch1786_II0313.
  L-Serine <=> Pyruvate. L-Serine <=> Pyruvate + Ammonia (R00220, EC 4.3.1.17, 4.3.1.19). Catalysed by L-serine dehydratase: Vch1786_I0802, Vch1786_II0349; threonine dehydratase: ilvA (Vch1786_I2385).
  L-Serine <=> O-Phospho-L-serine. O-Phospho-L-serine + H2O <=> L-Serine + Orthophosphate (R00582, EC 3.1.3.3). Catalysed by phosphoserine phosphatase: serB (Vch1786_I1835).
  O-Phospho-L-serine <=> 3-Phosphonooxypyruvate. O-Phospho-L-serine + 2-Oxoglutarate <=> 3-Phosphonooxypyruvate + L-Glutamate (R04173, EC 2.6.1.52). Catalysed by phosphoserine aminotransferase: serC (Vch1786_I0662).
  L-Cystathionine <=> L-Homocysteine. L-Cystathionine + H2O <=> L-Homocysteine + Ammonia + Pyruvate (R01286, EC 4.4.1.13). Catalysed by cysteine-S-conjugate beta-lyase: metC (Vch1786_I1171).
  L-Homocysteine <=> L-Methionine. 5-Methyltetrahydrofolate + L-Homocysteine <=> Tetrahydrofolate + L-Methionine (R00946, EC 2.1.1.13). Catalysed by 5-methyltetrahydrofolate--homocysteine methyltransferase: metH (Vch1786_I2700).
  2-(2'-Methylthio)ethylmalic acid <=> 3-(2'-Methylthio)ethylmalic acid (R08620, EC 4.2.1.170). Catalysed by 3-isopropylmalate/(R)-2-methylmalate dehydratase large subunit: Vch1786_I1981.
  2-Oxo-5-methylthiopentanoic acid <=> Homomethionine. 2-Oxo-5-methylthiopentanoic acid + L-Amino acid <=> Homomethionine + 2-Oxo acid (R08622, EC 2.6.1.-). Catalysed by branched-chain amino acid aminotransferase: ilvE.
  L-Homocysteine <=> L-Methionine. 5-Methyltetrahydropteroyltri-L-glutamate + L-Homocysteine <=> Tetrahydropteroyltri-L-glutamate + L-Methionine (R04405, EC 2.1.1.14). Catalysed by 5-methyltetrahydropteroyltriglutamate--homocysteine methyltransferase: Vch1786_I1204.
  D-Glycerate <=> 2-Phospho-D-glycerate. D-Glycerate + ATP <=> 2-Phospho-D-glycerate + ADP (R08572, EC 2.7.1.165). Catalysed by glycerate 2-kinase: Vch1786_II0589.
  2-Phospho-D-glycerate <=> Phosphoenolpyruvate. 2-Phospho-D-glycerate <=> Phosphoenolpyruvate + H2O (R00658, EC 4.2.1.11). Catalysed by enolase 1/2/3: eno (Vch1786_I1939).
  2-Phospho-D-glycerate <=> 3-Phospho-D-glycerate (R01518, EC 5.4.2.12). Catalysed by 2,3-bisphosphoglycerate-independent phosphoglycerate mutase: yibO (Vch1786_I2629).
  Ammonia <=> L-Glutamine. L-Glutamine + H2O <=> L-Glutamate + Ammonia (R00256, EC 3.5.1.2, 6.3.5.5). Catalysed by glutaminase: Vch1786_I2774; carbamoyl-phosphate synthase large subunit: carB; carbamoyl-phosphate synthase small subunit: carA.
  L-Proline <=> (S)-1-Pyrroline-5-carboxylate. L-Proline + NAD+ <=> (S)-1-Pyrroline-5-carboxylate + NADH + H+ (R01248, EC 1.5.1.2). Catalysed by pyrroline-5-carboxylate reductase: Vch1786_I2781.
  L-Proline <=> (S)-1-Pyrroline-5-carboxylate. L-Proline + NADP+ <=> (S)-1-Pyrroline-5-carboxylate + NADPH + H+ (R01251, EC 1.5.1.2). Catalysed by pyrroline-5-carboxylate reductase: Vch1786_I2781.
  L-Proline <=> (S)-1-Pyrroline-5-carboxylate. L-Proline + Quinone <=> (S)-1-Pyrroline-5-carboxylate + Hydroquinone (R01253, EC 1.5.5.2). Catalysed by RHH-type transcriptional regulator, proline utilization regulon repressor / proline dehydrogenase / delta 1-pyrroline-5-carboxylate dehydrogenase: Vch1786_II0759.
  ATP + Glycerol <=> ADP + sn-Glycerol 3-phosphate (R00847, EC 2.7.1.30). Catalysed by glycerol kinase: glpK (Vch1786_II0430).
  Links D-Glyceraldehyde and D-Glycerate. D-Glyceraldehyde + NAD+ + H2O <=> D-Glycerate + NADH + H+ (R01752, EC 1.2.1.3). Catalysed by aldehyde dehydrogenase (NAD+): Vch1786_I0326.
  Links Triacylglycerol and 1,2-Diacyl-sn-glycerol. Triacylglycerol + H2O <=> 1,2-Diacyl-sn-glycerol + Fatty acid (R02250, EC 3.1.1.3). Catalysed by triacylglycerol lipase: hlyC (Vch1786_II1013).
